AGORA2 Enterococcus faecalis TX0411: Phenylalanine metabolism
Organism: Enterococcus faecalis TX0411
13 reactions and 17 genes.

1. 3-deoxy-D-arabino-heptulosonate 7-phosphate synthetase (DDPA), EC 4.1.2.15
   D-Erythrose 4-phosphate + Water + Phosphoenolpyruvate -> 2-Dehydro-3-deoxy-D-arabino-heptonate 7-phosphate + hydrogenphosphate  (cytosol)
   Genes: unknown genes and HMPREF9509_RS14875

2. 3-dehydroquinate synthase (DHQS), EC 4.2.3.4
   2-Dehydro-3-deoxy-D-arabino-heptonate 7-phosphate -> 3-Dehydroquinate + hydrogenphosphate  (cytosol)
   Genes: HMPREF9509_RS14870 or WP_002365657.1

3. 3-dehydroquinate dehydratase, irreversible (DHQTi), EC 4.2.1.10
   3-Dehydroquinate -> 3-Dehydroshikimate + Water  (cytosol)
   Genes: HMPREF9509_RS14080

4. shikimate dehydrogenase (SHK3Dr), EC 1.1.1.25
   3-Dehydroshikimate + proton + Nicotinamide adenine dinucleotide phosphate - reduced <-> Nicotinamide adenine dinucleotide phosphate + Shikimate  (cytosol)
   Genes: HMPREF9509_RS14880 or WP_002384520.1

5. shikimate kinase (SHKK), EC 2.7.1.71
   ATP + Shikimate -> ADP + proton + Shikimate 5-phosphate  (cytosol)
   Genes: 749506.3.2138_1.peg

6. 3-phosphoshikimate 1-carboxyvinyltransferase (PSCVT), EC 2.5.1.19
   Phosphoenolpyruvate + Shikimate 5-phosphate <-> 5-O-(1-Carboxyvinyl)-3-phosphoshikimate + hydrogenphosphate  (cytosol)
   Genes: 749506.3.2139.peg

7. chorismate synthase (CHORS), EC 4.2.3.5
   5-O-(1-Carboxyvinyl)-3-phosphoshikimate -> chorismate + hydrogenphosphate  (cytosol)
   Genes: 749506.3.2141.peg

8. chorismate mutase (CHORM), EC 5.4.99.5
   chorismate -> Prephenate  (cytosol)
   Genes: 749506.3.1860_10.peg or 749506.3.417_10.peg or 749506.3.950_10.peg

9. L-arogenate:2-oxoglutarate aminotransferase (LARGNAT), EC 2.6.1.57
   L-Arogenate + Oxaloacetate <-> L-aspartate + Prephenate  (cytosol)
   Genes: 749506.3.1123_21.peg or 749506.3.1250_21.peg or 749506.3.1756_21.peg

10. prephenate dehydratase (PPNDH), EC 4.2.1.51
   proton + Prephenate -> Carbon dioxide + Water + keto-phenylpyruvate  (cytosol)
   Genes: 749506.3.2137_13.peg

11. Phenylalanine Transaminase (PHETA1), EC 2.6.1.1, 2.6.1.42, 2.6.1.5, 2.6.1.57, 2.6.1.58, 2.6.1.9
   2-Oxoglutarate + L-phenylalanine <-> L-glutamate + keto-phenylpyruvate  (cytosol)
   Genes: 749506.3.1123_21.peg or 749506.3.1250_21.peg or 749506.3.1756_21.peg

12. Phenylpyruvate decarboxylase (PHPDC)
   proton + keto-phenylpyruvate -> Carbon dioxide + phenylacetaldehyde  (cytosol)
   Genes: WP_010822316.1

13. phenylacrylic acid decarboxylase (PADCL)
   trans-4-coumarate + proton <-> 4-Vinylphenol + Carbon dioxide  (cytosol)
   Genes: WP_010822316.1